One subsystem of BackhedF 2015 SID1 4M bin 20 (danielan49378-dotcom/spatial-dfba-microbiome), a genome-scale metabolic model of an organism or community that the file does not name: 4 reactions and 4 genes.
The model file names no subsystems; reactions are grouped by the subsystem or pathway that their identifiers have in BiGG, VMH, KEGG or MetaCyc, so a group may be only a fragment of its pathway.

reaction | equation | compartment | EC | gene rule | PMID
Glutamine synthetase (uaaAgld) | ATP-energy + Ammonium + Undecaprenyl-diphospho-N-acetylmuramoyl-(N-acetylglucosamine)-L-alanyl-D-glutamyl-L-lysyl-D-alanyl-D-alanine → ADP + H+ + phosphate + Undecaprenyl-diphospho-N-acetylmuramoyl-(N-acetylglucosamine)-L-alanyl-D-glutaminyl-L-lysyl-D-alanyl-D-alanine | cytosol | 6.3.1.2 | BackhedF_2015__SID1_4M__bin.20.fa.RAST.CDS.883 or BackhedF_2015__SID1_4M__bin.20.fa.RAST.CDS.117 | -
Phospho-N-acetylmuramoyl-pentapeptide-transferase (gamma-glutamate) | Undecaprenyl phosphate + UDP-N-acetylmuramoyl-L-alanyl-gamma-D-glutamyl-L-lysyl-D-alanyl-D-alanine → Undecaprenyl-diphospho-N-acetylmuramoyl-L-alanyl-gamma-D-glutamyl-L-lysyl-D-alanyl-D-alanine + UMP | cytosol | 2.7.8.13 | BackhedF_2015__SID1_4M__bin.20.fa.RAST.CDS.138 | -
UDP-N-acetylglucosamine-N-acetylmuramyl-(pentapeptide)pyrophosphoryl-undecaprenol N-acetylglucosamine transferase | UDP-N-acetyl-alpha-D-glucosamine(2-) + Undecaprenyl-diphospho-N-acetylmuramoyl-L-alanyl-gamma-D-glutamyl-L-lysyl-D-alanyl-D-alanine → H+ + Undecaprenyl-diphospho-N-acetylmuramoyl-(N-acetylglucosamine)-L-alanyl-gamma-D-glutamyl-L-lysyl-D-alanyl-D-alanine + UDP | cytosol | 2.4.1.227 | BackhedF_2015__SID1_4M__bin.20.fa.RAST.CDS.141 | -
Glutamine synthetase (uaaGgla) | ATP-energy + Ammonium + Undecaprenyl-diphospho-N-acetylmuramoyl-(N-acetylglucosamine)-L-alanyl-gamma-D-glutamyl-L-lysyl-D-alanyl-D-alanine → ADP + H+ + phosphate + Undecaprenyl-diphospho-N-acetylmuramoyl-(N-acetylglucosamine)-L-alanyl-D-isoglutaminyl-L-lysyl-D-alanyl-D-alanine | cytosol | 6.3.1.2, 6.3.5.- | BackhedF_2015__SID1_4M__bin.20.fa.RAST.CDS.117 or BackhedF_2015__SID1_4M__bin.20.fa.RAST.CDS.883 | -

Subsystem: Peptidoglycan Metabolism